MetaCyc:guanosine ribonucleotides de novo biosynthesis in Arabidopsis thaliana
Subsystem of Model Exported from COBRA Toolbox (emilpaulitz/PCM), a genome-scale metabolic model of Arabidopsis thaliana. It holds 4 reactions and 11 genes.

1. ATP:GDP phosphotransferase, EC 2.7.4.6
   Adenosine 5-triphosphate + Guanosine diphosphate -> Adenosine 5-diphosphate + Guanosine triphosphate  (chloroplast)
   Genes: IHE45_14G106700 or lcl_JAFBII010000014.1_prot_KAH7664216.1_1599
   Rhea 27686, 27687; KEGG R00330; MetaNetX MNXR190718

2. ATP:GMP phosphotransferase, EC 2.7.4.8
   Adenosine 5-triphosphate + GMP <-> Adenosine 5-diphosphate + Guanosine diphosphate + 2 H+, proton  (chloroplast)
   Genes: AT3G06200
   Rhea 20780, 20781; KEGG R00332; MetaNetX MNXR188119
   Note: Imported from aragem model, gpr from Uniprot

3. IMP:NAD+ oxidoreductase, EC 1.1.1.205
   H2O, water + NAD+ + H+, proton + Inosine 5-Monophosphate <-> NADH + Xanthosine 5'-phosphate  (chloroplast)
   Genes: GRMZM2G035042_T01.CDS
   Rhea 11708, 11709; KEGG R01130; MetaNetX MNXR188253
   Note: Evidence and GPR from Uniprot or BRENDA

4. xanthosine-5'-phosphate:L-glutamine amido-ligase (AMP-forming), EC 6.3.5.2
   H2O, water + Adenosine 5-triphosphate + Glutamine + Xanthosine 5'-phosphate -> Diphosphate, Pyrophosphate + Adenosine 5-monophosphate + Glutamate + 2 H+, proton + GMP  (chloroplast)
   Genes: GRMZM2G029573_T02.CDS or GRMZM2G029573_T03.CDS or GRMZM2G029573_T04.CDS or GRMZM2G147450_T03.CDS or GRMZM2G147450_T01.CDS or GRMZM2G147450_T02.CDS or GRMZM2G029573_T01.CDS
   Rhea 11680, 11681; KEGG R01231; MetaNetX MNXR188149
   Note: Evidence and GPR from Uniprot or BRENDA